Streptomycin biosynthesis in Halothece sp. (strain PCC 7418)
Subsystem of Path2Models BMID000000142266, a genome-scale metabolic model of Halothece sp. (strain PCC 7418). It holds 7 reactions and 13 genes.
The model assigns no subsystems; reactions are grouped by the KEGG pathway of their KEGG reaction, so a group may be only a fragment of its pathway. Arrows are two-way because the pipeline did not curate directions.

1. ATP:D-glucose 6-phosphotransferase (MNXR2720_i), EC 2.7.1.1, 2.7.1.2
   H(+) + beta-D-glucose 6-phosphate(2-) + ADP ⇌ ATP + D-glucopyranose  (intracellular)
   Genes: PCC7418_0494 or PCC7418_0928
   KEGG R00299

2. 1D-myo-Inositol 3-phosphate phosphohydrolase (MNXR3546_i), EC 3.1.3.25
   H2O + 1D-myo-inositol 3-phosphate(2-) ⇌ myo-inositol + phosphate  (intracellular)
   Genes: PCC7418_1448 or PCC7418_1963
   KEGG R01187

3. dTDP-6-deoxy-L-talose:NADP+ 4-oxidoreductase (MNXR19172_i), EC 1.1.1.133, 1.1.1.134
   H(+) + dTDP-4-dehydro-6-deoxy-L-mannose(2-) + NADPH ⇌ NADP(+) + dTDP-6-deoxy-beta-L-mannose  (intracellular)
   Genes: PCC7418_0375 or PCC7418_3295
   KEGG R02776, R02777

4. dTDP-4-dehydro-6-deoxy-D-glucose 3,5-epimerase (MNXR20325_i), EC 5.1.3.13
   dTDP-4-dehydro-6-deoxy-L-mannose(2-) ⇌ dTDP-4-dehydro-6-deoxy-alpha-D-glucose  (intracellular)
   Genes: PCC7418_0374 or PCC7418_3296
   KEGG R06514

5. dTDPglucose 4,6-hydro-lyase (MNXR5009_i), EC 4.2.1.46
   H2O + dTDP-4-dehydro-6-deoxy-alpha-D-glucose ⇌ dTDP-alpha-D-glucose  (intracellular)
   Genes: PCC7418_1369 or PCC7418_1924
   KEGG R06513

6. dTTP:alpha-D-glucose-1-phosphate thymidylyltransferase (MNXR31449_i), EC 2.7.7.24, 2.7.7.33
   H(+) + diphosphate(3-) + dTDP-alpha-D-glucose ⇌ H(+) + dTTP(3-) + alpha-D-glucose 1-phosphate(2-)  (intracellular)
   Genes: PCC7418_0376 or PCC7418_3294
   KEGG R02328

7. alpha-D-Glucose 1-phosphate 1,6-phosphomutase (MNXR53829_i), EC 5.4.2.2, 5.4.2.5
   beta-D-glucose 6-phosphate(2-) ⇌ alpha-D-glucose 1-phosphate(2-)  (intracellular)
   Genes: PCC7418_2237
   KEGG R08639

Genes: PCC7418_0494, PCC7418_0928, PCC7418_1448, PCC7418_1963, PCC7418_0375, PCC7418_3295, PCC7418_0374, PCC7418_3296, PCC7418_1369, PCC7418_1924, PCC7418_0376, PCC7418_3294, PCC7418_2237